AGORA2 Escherichia coli MS 146 1: Aminosugar metabolism
Organism: Escherichia coli MS 146 1
17 reactions and 27 genes.

1. N-Acetylneuraminate lyase, EC 4.1.3.3
   N-acetylneuraminate → N-acetyl-D-mannosamine + Pyruvate  (cytosol)
   Genes: (WP_000224714.1 or HMPREF9543_RS14975) or (WP_000224714.1 or HMPREF9543_RS14975)

2. N-Acetyl-D-Mannosamine Kinase, EC 2.7.1.60
   N-acetyl-D-mannosamine + ATP → N-acetyl-D-mannosamine 6-phosphate(2-) + ADP + proton  (cytosol)
   Genes: WP_000209011.1 or HMPREF9543_RS14990

3. N-acetylmannosamine 6-phosphate epimerase, EC 5.1.3.9
   N-acetyl-D-mannosamine 6-phosphate(2-) ⇌ N-acetyl-D-glucosamine 6-phosphate(2-)  (cytosol)
   Genes: HMPREF9543_RS14985

4. Phosphoacetylglucosamine Mutase, EC 5.4.2.3
   N-acetyl-D-glucosamine 6-phosphate(2-) ⇌ N-Acetyl-D-glucosamine 1-phosphate  (cytosol)
   Genes: WP_000816471.1 or WP_000090611.1 or HMPREF9543_RS06830

5. UDP-N-Acetylglucosamine Diphosphorylase, EC 2.7.7.23
   N-Acetyl-D-glucosamine 1-phosphate + proton + UTP → Diphosphate + UDP-N-acetyl-alpha-D-glucosamine(2-)  (cytosol)
   Genes: 749540.3.1023_5_4.peg

6. UDP-N-acetylglucosamine 2-epimerase, EC 5.1.3.14
   UDP-N-acetyl-alpha-D-glucosamine(2-) ⇌ UDP-N-acetyl-D-mannosamine  (cytosol)
   Genes: HMPREF9543_RS09930

7. UDP-N-acetyl-D-mannosamine oxidoreductase, EC 1.1.1.336
   Water + 2 Nicotinamide adenine dinucleotide + UDP-N-acetyl-D-mannosamine → 3 proton + 2 Nicotinamide adenine dinucleotide - reduced + UDP-N-acetyl-D-mannosaminouronate  (cytosol)
   Genes: HMPREF9543_RS09935 or WP_000006621.1

8. UDP-N-acetyl-D-glucosamine 2-epimerase (Hydrolysis), EC 3.2.1.183, 5.1.3.14, 5.1.3.7
   Water + UDP-N-acetyl-alpha-D-glucosamine(2-) ⇌ N-acetyl-D-mannosamine + proton + UDP  (cytosol)
   Genes: HMPREF9543_RS09930

9. UDP-N-Acetylglucosamine 4-Epimerase, EC 5.1.3.7
   UDP-N-acetyl-alpha-D-glucosamine(2-) ⇌ UDP-N-acetyl-D-galactosamine(2-)  (cytosol)
   Genes: HMPREF9543_RS09790 or (HMPREF9543_RS09790 or WP_001265438.1)

10. UDP-N-acetylglucosamine acyltransferase, EC 2.3.1.129
   (R)-3-Hydroxytetradecanoyl-[acyl-carrier protein] + UDP-N-acetyl-alpha-D-glucosamine(2-) ⇌ acyl carrier protein + UDP-3-O-(3-hydroxytetradecanoyl)-N-acetylglucosamine  (cytosol)
   Genes: WP_000565966.1 or HMPREF9543_RS08465

11. UDP-N-acetylglucosamine 1-carboxyvinyltransferase (EC 2.5.1.7)
   Phosphoenolpyruvate + UDP-N-acetyl-alpha-D-glucosamine(2-) ⇌ hydrogenphosphate + UDP-N-acetyl-3-O-(1-carboxyvinyl)-D-glucosamine  (cytosol)
   Genes: WP_000357259.1 or HMPREF9543_RS15150

12. N-Acetylglucosamine-6-Phosphate Deacetylase, EC 3.5.1.25
   N-acetyl-D-glucosamine 6-phosphate(2-) + Water → Acetate + D-Glucosamine 6-phosphate  (cytosol)
   Genes: HMPREF9543_RS10725 or WP_000271153.1 or WP_001326623.1

13. Glucosamine-6-Phosphate Deaminase, EC 3.5.99.6
   D-Glucosamine 6-phosphate + Water → D-Fructose 6-phosphate + Ammonium  (cytosol)
   Genes: WP_001237072.1 or HMPREF9543_RS10730

14. Glutamine-Fructose-6-Phosphate Transaminase, EC 2.6.1.16
   D-Fructose 6-phosphate + L-glutamine → D-Glucosamine 6-phosphate + L-glutamate  (cytosol)
   Genes: 749540.3.1022.peg

15. Hexosaminidase, EC 3.2.1.52
   N,N-diacetylchitobiose + Water ⇌ 2 N-acetyl-D-glucosamine  (cytosol)
   Genes: WP_000529320.1

16. UDPglucosamine 4-epimerase
   UDP-glucosamine ⇌ UDP-galactosamine  (cytosol)
   Genes: HMPREF9543_RS09790 or WP_001265438.1

17. Hexokinase (D-Glucosamine:ATP), EC 2.7.1.1, 2.7.1.8
   ATP + D-Glucosamine → ADP + D-Glucosamine 6-phosphate + proton  (cytosol)
   Genes: HMPREF9543_RS18165 or WP_001208118.1